peptidoglycan biosynthesis V (beta-lactam resistance) in an organism or community that the file does not name
Subsystem of model (chan-csu/OptForce_Bdoh), a genome-scale metabolic model of an organism or community that the file does not name. It holds 7 reactions and 9 genes.
The model file names no subsystems; reactions are grouped by the subsystem or pathway that their identifiers have in BiGG, VMH, KEGG or MetaCyc, so a group may be only a fragment of its pathway.

reaction | equation | compartment | EC | gene rule | PMID
D-alanyl-D-alanine-cleaving carboxypeptidase | H2O + UDPMurAc(oyl-L-Ala-D-gamma-Glu-L-Lys-D-Ala-D-Ala) => D-Alanine + UDP-Mur2Ac(oyl-L-Ala-g-D-Glu-L-Lys-D-Ala) | several | - | - | -
RXN-11347 | (2Z,6Z,10Z,14Z,18Z,22Z,26Z,30Z,34E,38E)-3,7,11,15,19,23,27,31,35,39,43-undecamethyltetratetraconta-2,6,10,14,18,22,26,30,34,38,42-undecaen-1-yl phosphate + UDP-Mur2Ac(oyl-L-Ala-g-D-Glu-L-Lys-D-Ala) <=> UMP + N-acetylmuramoyl-L-alanyl-gamma-D-glutamyl-L-lysyl- D-alanyl-diphosphoundecaprenol | several | - | CLAU_3067 | -
RXN-11346 | UDP-N-acetylglucosamine + N-acetylmuramoyl-L-alanyl-gamma-D-glutamyl-L-lysyl- D-alanyl-diphosphoundecaprenol <=> H+ + UDP + ditrans,octacis-undecaprenyldiphospho-N-acetyl-(N-acetylglucosaminyl)muramoyl-L-alanyl-D-glutamyl-L-lysyl-D-alanyl-diphosphoundecaprenyl-N-acetylglucosamine | several | - | CLAU_2946 | -
RXN-11345 | NH3 + ditrans,octacis-undecaprenyldiphospho-N-acetyl-(N-acetylglucosaminyl)muramoyl-L-alanyl-D-glutamyl-L-lysyl-D-alanyl-diphosphoundecaprenyl-N-acetylglucosamine <=> H2O + N-acetyl-muramoyl-(tetrapeptide)-N-acetylglucosamine-diphosphoundecaprenol | several | - | - | -
RXN-11344 | ATP + D-Aspartate + N-acetyl-muramoyl-(tetrapeptide)-N-acetylglucosamine-diphosphoundecaprenol => H+ + Phosphate + ADP + N-acetylmuramoyl-L-alanyl-D-isoglutaminyl-N-(beta-D-asparatyl)-L-lysyl-D-alanine-diphosphoundecaprenyl-N-acetylglucosamine | several | - | - | -
RXN-11343 | NH3 + N-acetylmuramoyl-L-alanyl-D-isoglutaminyl-N-(beta-D-asparatyl)-L-lysyl-D-alanine-diphosphoundecaprenyl-N-acetylglucosamine <=> H2O + N-acetylmuramoyl-L-alanyl-D-isoglutaminyl-N-(beta-D-asparaginyl)-L-lysyl-D-alanine-diphosphoundecaprenyl-N-acetylglucosamine | several | - | - | -
RXN-11348 | 2 N-acetylmuramoyl-L-alanyl-D-isoglutaminyl-N-(beta-D-asparaginyl)-L-lysyl-D-alanine-diphosphoundecaprenyl-N-acetylglucosamine <=> H+ + Bactoprenyl diphosphate + a nascent peptidoglycan dimer (E. faecium, tetrapeptide) | several | - | CLAU_1254 or CLAU_1684 or CLAU_2368 or CLAU_2625 or CLAU_3064 or CLAU_3602 or CLAU_3603 | -